AGORA2 Escherichia coli C639 08: Purine synthesis
Organism: Escherichia coli C639 08
13 reactions and 14 genes.

1. adenylsuccinate lyase (ADSL1r), EC 4.3.2.2
   N6-(1,2-Dicarboxyethyl)-AMP <=> AMP + Fumarate  (cytosol)
   Genes: (ECC63908_RS09390 or WP_000423753.1) or (WP_000423753.1 or ECC63908_RS09390)

2. adenylosuccinate lyase (ADSL2r), EC 4.3.2.2
   (S)-2-[5-Amino-1-(5-phospho-D-ribosyl)imidazole-4-carboxamido]succinate <=> 5-Amino-1-(5-Phospho-D-ribosyl)imidazole-4-carboxamide + Fumarate  (cytosol)
   Genes: (ECC63908_RS09390 or WP_000423753.1) or (ECC63908_RS09390 or WP_000423753.1)

3. Phosphoribosylaminoimidazolecarboxamide Formyltransferase (AICART), EC 2.1.2.3
   10-Formyltetrahydrofolate + 5-Amino-1-(5-Phospho-D-ribosyl)imidazole-4-carboxamide <=> 5-Formamido-1-(5-phospho-D-ribosyl)imidazole-4-carboxamide + 5,6,7,8-Tetrahydrofolate  (cytosol)
   Genes: 1126911.3.1188_12.peg

4. IMP Cyclohydrolase (IMPC), EC 2.1.2.3, 3.5.4.10
   Water + IMP <=> 5-Formamido-1-(5-phospho-D-ribosyl)imidazole-4-carboxamide  (cytosol)
   Genes: 1126911.3.1188_12.peg

5. Glutamine Phosphoribosyldiphosphate Amidotransferase (GLUPRT), EC 2.4.2.14
   L-glutamine + Water + 5-Phospho-alpha-D-ribose 1-diphosphate => L-glutamate + Diphosphate + 5-Phospho-beta-D-ribosylamine  (cytosol)
   Genes: 1126911.3.1426.peg

6. phosphoribosylglycinamide synthetase (PRAGS), EC 6.3.4.13
   ATP + Glycine + 5-Phospho-beta-D-ribosylamine => ADP + N1-(5-Phospho-D-ribosyl)glycinamide + proton + hydrogenphosphate  (cytosol)
   Genes: 1126911.3.1187.peg

7. phosphoribosylglycinamide formyltransferase, irreversible (GARFTi), EC 2.1.2.2
   10-Formyltetrahydrofolate + N1-(5-Phospho-D-ribosyl)glycinamide => N2-Formyl-N1-(5-phospho-D-ribosyl)glycinamide + proton + 5,6,7,8-Tetrahydrofolate  (cytosol)
   Genes: 1126911.3.4053_3.peg

8. Phosphoribosylformylglycinamidine Synthase (PRFGS), EC 6.3.5.3
   ATP + N2-Formyl-N1-(5-phospho-D-ribosyl)glycinamide + L-glutamine + Water => ADP + 2-(Formamido)-N1-(5-phospho-D-ribosyl)acetamidine + L-glutamate + proton + hydrogenphosphate  (cytosol)
   Genes: 1126911.3.148_5_6.peg or 1126911.3.148_5_6.peg

9. phosphoribosylaminoimidazole synthase (PRAIS), EC 6.3.3.1
   ATP + 2-(Formamido)-N1-(5-phospho-D-ribosyl)acetamidine => ADP + 5-amino-1-(5-phospho-D-ribosyl)imidazole + 2 proton + hydrogenphosphate  (cytosol)
   Genes: 1126911.3.4052_8.peg

10. Phosphoribosylaminoimidazole carboxylase (AIRC4), EC 4.1.1.21
   5-amino-1-(5-phospho-D-ribosyl)imidazole + ATP + Bicarbonate => 5-amino-1-(5-phospho-D-ribosyl)imidazole-4-carboxylate + ADP + proton + hydrogenphosphate  (cytosol)
   Genes: 1126911.3.3494_9.peg or 1126911.3.3495_22.peg

11. phosphoribosylaminoimidazolesuccinocarboxamide synthase (PRASCSi), EC 6.3.2.6
   5-amino-1-(5-phospho-D-ribosyl)imidazole-4-carboxylate + L-aspartate + ATP => (S)-2-[5-Amino-1-(5-phospho-D-ribosyl)imidazole-4-carboxamido]succinate + ADP + proton + hydrogenphosphate  (cytosol)
   Genes: 1126911.3.4040_10.peg

12. GAR transformylase-T (GART), EC 2.1.2.-
   ATP + Formate + N1-(5-Phospho-D-ribosyl)glycinamide => ADP + N2-Formyl-N1-(5-phospho-D-ribosyl)glycinamide + proton + hydrogenphosphate  (cytosol)
   Genes: WP_000173466.1 or ECC63908_RS24255

13. Insosine Kinase (INSK), EC 2.7.1.73
   ATP + Inosine => ADP + proton + IMP  (cytosol)
   Genes: ECC63908_RS02250

Genes: ECC63908_RS09390, WP_000423753.1, 1126911.3.1188_12.peg, 1126911.3.3494_9.peg, 1126911.3.3495_22.peg, 1126911.3.4053_3.peg, WP_000173466.1, ECC63908_RS24255, 1126911.3.1426.peg, ECC63908_RS02250, 1126911.3.1187.peg, 1126911.3.4052_8.peg, 1126911.3.4040_10.peg, 1126911.3.148_5_6.peg